Pathway: Sulfur cycle - Haloplanus rubicundus CBA1112
KEGG pathway haq01320
Organism: Haloplanus rubicundus CBA1112 (Prokaryotes > Archaea > Methanobacteriota > Haloplanus)
The steps and any description are KEGG's general ones. This genome's genes are matched to them by orthology.
Class: Pathway map

Sulfur is one of the six most common chemical elements CHNOPS that constitute living organisms. This map shows a biogeochemical cycle of sulfur compounds and how different microorganisms are responsible for chemical transformations under different environments including atmospheric, hydrospheric and lithospheric environments. Details of chemical reactions and responsible enzymes are shown in map00920 for Sulfur metabolism. Here chemical transformations are represented by KEGG modules, including sulfur reduction from elemental sulfur to hydrogen sulfide by sulfur-reducing bacteria and archaea, sulfide oxidation from hydrogen sulfide to elemental sulfur by sulfur-oxidizing phototrophs, sulfur oxidataion from thiosulfate to sulfate by sulfur-oxidizing chemotrophs, dissimilatory sulfate reduction by sulfate-reducing bacteria and archaea, and assimilatory sulfate reduction by both prokaryotes and eukaryotes excluding animals.

## Reactions
3'-Phosphoadenylyl sulfate => Sulfite. Thioredoxin + 3'-Phosphoadenylyl sulfate <=> Thioredoxin disulfide + Sulfite + Adenosine 3',5'-bisphosphate (R02021, EC 1.8.4.8). Catalysed by phosphoadenosine phosphosulfate reductase: DU484_11530.
Hydrogen sulfide => L-Cysteine. O-Acetyl-L-serine + Hydrogen sulfide <=> L-Cysteine + Acetate (R00897, EC 2.5.1.47). Catalysed by cysteine synthase: cysK (DU484_03165), DU484_10095.

## Modules complete in this genome
Cysteine biosynthesis, serine => cysteine (M00021)
